A KEGG organism pathway
Organism: Shigella flexneri 8401 (serotype 5b) (Prokaryotes > Bacteria > Enterobacteria > Shigella)
Derived from the reference map by orthology, which does not show that the pathway is active here.

[Genes]
* rpoB (SFV_4059): RNA polymerase, beta subunit [K03043; EC 2.7.7.6]
* rpoC (SFV_4060): RNA polymerase, beta prime subunit [K03046; EC 2.7.7.6]
* rpoA (SFV_3315): RNA polymerase, alpha subunit [K03040; EC 2.7.7.6]
* rpoZ (SFV_3880): RNA polymerase, omega subunit [K03060; EC 2.7.7.6]

The pathway described above: RNA polymerase - Shigella flexneri 8401 (serotype 5b)
KEGG pathway sfv03020
Class: Genetic Information Processing > Transcription
